AGORA2 Bifidobacterium asteroides Hma3: Butanoate metabolism
Organism: Bifidobacterium asteroides Hma3
5 reactions and 4 genes.

1. R R butanediol dehydrogenase, EC 1.1.1.4
   R R 2 3 Butanediol + NAD+ ⇌ (R)-Acetoin + H+ + NADH  (cytosol)
   Genes: JF71_RS06275 or JF71_RS02135

2. acetoacetyl-CoA reductase reversible
   Acetoacetyl-CoA + H+ + NADPH → (S)-3-hydroxybutanoyl-CoA(4-) + NADP+  (cytosol)
   Genes: JF71_RS08470

3. (S,S)-Butane-2,3-diol:NAD+ oxidoreductase, EC 1.1.1.76
   (S,S)-2,3-Butanediol + NAD+ ⇌ (S)-Acetoin + H+ + NADH  (cytosol)
   Genes: JF71_RS02135

4. succinate-semialdehyde dehydrogenase (NAD), reversible, EC 1.2.1.16, 1.2.1.24
   H2O + NAD+ + Succinic semialdehyde ⇌ 2 H+ + NADH + Succinate  (cytosol)
   Genes: JF71_RS04020

5. succinate-semialdehyde dehydrogenase (NADP), reversible, EC 1.2.1.16
   H2O + NADP+ + Succinic semialdehyde ⇌ 2 H+ + NADPH + Succinate  (cytosol)
   Genes: JF71_RS04020

Genes: JF71_RS06275, JF71_RS02135, JF71_RS08470, JF71_RS04020